One subsystem of SRR9220540.asm1 (Gibbons-Lab/2021_microbiome_course_data), a genome-scale metabolic model of an organism or community that the file does not name: 26 reactions and 42 genes.
The model file names no subsystems; reactions are grouped by the subsystem or pathway that their identifiers have in BiGG, VMH, KEGG or MetaCyc, so a group may be only a fragment of its pathway.

1. 3-hydroxyisobutyryl-CoA hydrolase, EC 3.1.2.4
   (S)-3-Hydroxyisobutyryl-CoA + H2O → 3-Hydroxy-2-methylpropanoate + CoA + H+  (cytosol)
   Genes: k141_71_7

2. 3-hydroxyisobutyrate dehydrogenase, EC 1.1.1.35
   3-Hydroxy-2-methylpropanoate + NAD+ → H+ + (S)-Methylmalonate semialdehyde + NADH  (cytosol)
   Genes: k141_702_29

3. L 3 aminoisobutyrate transaminase
   L-Alanine + (S)-Methylmalonate semialdehyde ⇌ L-3-Amino-isobutanoate + Pyruvate  (cytosol)
   Genes: k141_1333_109

4. 2-aceto-2-hydroxybutanoate synthase, EC 2.2.1.6
   2-Oxobutanoate + H+ + Pyruvate → (S)-2-Aceto-2-hydroxybutanoate + CO2  (cytosol)
   Genes: k141_1170_3 or k141_2274_33 or k141_2274_34 or k141_491_4 or (k141_1062_29 and k141_1062_30) or (k141_1170_3 and k141_2274_33) or (k141_1333_5 and k141_2274_33) or (k141_2274_33 and k141_2274_34) or (k141_2274_33 and k141_491_4) or (k141_491_4 and k141_491_5)

5. Ketol-acid reductoisomerase (2-Acetolactate), EC 1.1.1.86
   (S)-2-Aceto-2-hydroxybutanoate + H+ + NADPH ⇌ (R)-2,3-Dihydroxy-3-methylpentanoate + NADP+  (cytosol)
   Genes: k141_1574_3 or k141_491_10

6. Dihydroxy-acid dehydratase (2,3-dihydroxy-3-methylpentanoate), EC 4.2.1.9
   (R)-2,3-Dihydroxy-3-methylpentanoate → (S)-3-Methyl-2-oxopentanoate + H2O  (cytosol)
   Genes: k141_1545_24 or k141_491_7

7. Isoleucine transaminase, EC 2.6.1.42
   2-Oxoglutarate + L-Isoleucine ⇌ (S)-3-Methyl-2-oxopentanoate + L-Glutamate  (cytosol)
   Genes: k141_1193_5 or k141_1566_50 or k141_491_6

8. Leucine transaminase, EC 2.6.1.42, 2.6.1.6, 2.6.1.67
   2-Oxoglutarate + L-Leucine ⇌ 4-Methyl-2-oxopentanoate + L-Glutamate  (cytosol)
   Genes: k141_1193_5 or k141_1566_50 or k141_491_6

9. Leucine transaminase (irreversible), EC 2.6.1.42, 2.6.1.6, 2.6.1.67
   4-Methyl-2-oxopentanoate + L-Glutamate → 2-Oxoglutarate + L-Leucine  (cytosol)
   Genes: k141_463_19 or k141_491_6

10. Valine transaminase, EC 2.6.1.42, 2.6.1.6
   2-Oxoglutarate + L-Valine ⇌ 3-Methyl-2-oxobutanoate + L-Glutamate  (cytosol)
   Genes: k141_1193_5 or k141_1566_50 or k141_1796_3 or k141_491_6

11. 2-isopropylmalate synthase, EC 2.3.3.13
   3-Methyl-2-oxobutanoate + Acetyl-CoA + H2O → 3-Carboxy-3-hydroxy-4-methylpentanoate + CoA + H+  (cytosol)
   Genes: k141_1226_6 or k141_1226_9 or k141_2274_36

12. 2-isopropylmalate hydratase, EC 4.2.1.33
   2-Isopropylmaleate + H2O ⇌ 3-Carboxy-3-hydroxy-4-methylpentanoate  (cytosol)
   Genes: k141_2274_38 or k141_2274_39 or (k141_1226_7 and k141_1226_8) or (k141_1226_8 and k141_2274_38) or (k141_1226_8 and k141_2274_39) or (k141_2274_38 and k141_2274_39)

13. Valine-pyruvate aminotransferase, EC 2.6.1.66
   3-Methyl-2-oxobutanoate + L-Alanine ⇌ Pyruvate + L-Valine  (cytosol)
   Genes: k141_1579_34 or k141_717_3

14. Acetolactate synthase, EC 2.2.1.6
   H+ + 2 Pyruvate → (S)-2-Acetolactate + CO2  (cytosol)
   Genes: k141_1170_3 or k141_2274_33 or k141_2274_34 or k141_491_4 or k141_491_8 or (k141_1062_29 and k141_1062_30) or (k141_1333_5 and k141_2274_33) or (k141_2274_33 and k141_2274_34) or (k141_2274_33 and k141_491_4) or (k141_491_4 and k141_491_5)

15. Ketol-acid reductoisomerase (2,3-dihydroxy-3-methylbutanoate), EC 1.1.1.383, 1.1.1.86
   (R)-2,3-Dihydroxy-3-methylbutanoate + NADP+ ⇌ (S)-2-Acetolactate + H+ + NADPH  (cytosol)
   Genes: k141_1574_3 or k141_491_10

16. Acyl CoA dehydrogenase  isobutyryl CoA, EC 1.3.99.2
   2 Isobutyryl-CoA + O2 → 2 2-Methylprop-2-enoyl-CoA + 2 H2O  (cytosol)
   Genes: k141_1016_6

17. Dihydroxy-acid dehydratase (2,3-dihydroxy-3-methylbutanoate), EC 4.2.1.9
   (R)-2,3-Dihydroxy-3-methylbutanoate → 3-Methyl-2-oxobutanoate + H2O  (cytosol)
   Genes: k141_1545_24 or k141_491_7

18. IBHH
   2 methylbutyraldehyde + NADH ⇌ H+ + Isobutanol + NAD+  (cytosol)
   Genes: k141_1579_11 or k141_74_49

19. 3-isopropylmalate dehydrogenase, EC 1.1.1.85
   3-Carboxy-2-hydroxy-4-methylpentanoate + NAD+ → 3-Carboxy-4-methyl-2-oxopentanoate + H+ + NADH  (cytosol)
   Genes: k141_1226_10 or k141_1566_6 or k141_204_106 or k141_2274_37

20. 2-Oxo-4-methyl-3-carboxypentanoate decarboxylation, EC 1.1.1.85
   3-Carboxy-4-methyl-2-oxopentanoate + H+ → 4-Methyl-2-oxopentanoate + CO2  (cytosol)
   Genes: k141_1193_5 or k141_1566_6 or k141_2274_37 (can also be spontaneous)

21. 3-isopropylmalate dehydratase, EC 4.2.1.33
   3-Carboxy-2-hydroxy-4-methylpentanoate ⇌ 2-Isopropylmaleate + H2O  (cytosol)
   Genes: k141_2274_38 or (k141_1226_7 and k141_1226_8) or (k141_1226_8 and k141_2274_38) or (k141_1226_8 and k141_2274_39) or (k141_2274_38 and k141_2274_39)

22. Isovaleryl CoA synthetase
   3-Methylbutanoic acid + ATP + CoA → AMP + Isovaleryl-CoA + Diphosphate  (cytosol)
   Genes: k141_204_6

23. MB2CFO
   FAD + 2-methylbutanoyl-CoA → Trans-2-Methylbut-2-enoyl-CoA + FADH2 + 4 H+  (cytosol)
   Genes: k141_1016_6

24. Methylmalonate semialdehyde dehydrogenase, EC 1.2.1.27
   2-Methyl-3-oxopropanoate + CoA + NAD+ → CO2 + NADH + Propanoyl-CoA  (cytosol)
   Genes: k141_2030_43

25. L-threonine deaminase, EC 4.3.1.19
   L-Threonine → 2-Oxobutanoate + Ammonium  (cytosol)
   Genes: k141_204_120 or k141_2271_76 or k141_2274_33 or k141_2274_34 or k141_491_8 or k141_702_23

26. Isoleucine biosynthesi step i
   2-Oxobutanoate + Hydroxy ethyl Thiamin diphosphate → (S)-2-Aceto-2-hydroxybutanoate + Thiamine diphosphate  (cytosol)
   Genes: (k141_1062_29 and k141_1062_30) or (k141_2274_33 and k141_2274_34) or (k141_491_4 and k141_491_5)

Subsystem: Valine, leucine, and isoleucine metabolism